Hyphomicrobium-nitrativorans (paromita98/RECONSTRUCTION-OF-GENOME-SCALE-METABOLIC-MODEL): arachidonate metabolites biosynthesis
Organism: Hyphomicrobium nitrativorans
3 reactions and 2 genes.

1. leukotriene-C4 hydrolase (rxn02727_c0), EC 2.3.2.2
   H2O + Leukotriene C4 <=> L-Glutamate + LTD4  (cytosol)
   Genes: NC_022997_1_1577237_1575618

2. (15S)-15-Hydroxy-5,8,11-cis-13-trans-icosatetraenoate:NAD+ 15-oxidoreductase (rxn03112_c0), EC 1.1.1.232
   NAD + 15(S)-HETE <=> H+ + NADH + 15-OxoETE  (cytosol)
   Genes: NC_022997_1_1505125_1503929

3. (15S)-15-Hydroxy-5,8,11-cis-13-trans-icosatetraenoate:NADP+ 15-oxidoreductase (rxn03113_c0), EC 1.1.1.232
   NADP + 15(S)-HETE <=> H+ + NADPH + 15-OxoETE  (cytosol)
   Genes: NC_022997_1_1505125_1503929